Organism: Bos taurus
Category: Metabolite Pathway / Metabolic
Propagated by homology from SMP0039488

## Summary
A triglyceride (TG, triacylglycerol, TAG, or triacylglyceride) is an ester derived from glycerol and three fatty acids. Triglycerides are the main constituents of body fat in humans and other animals, as well as vegetable fat. They are also present in the blood to enable the bidirectional transference of adipose fat and blood glucose from the liver, and are a major component of human skin oils (Wikipedia). De novo biosynthesis of triglycerides is also known as the phosphatidic acid pathway, and it is mainly associated with the liver and adipose tissue. All membrane-localized enzymes are coloured dark green in the image. First, dihydroxyacetone phosphate (or glycerone phosphate) from glycolysis is used by the cytosolic enzyme glycerol-3-phosphate dehydrogenase [NAD(+)] to synthesize sn-glycerol 3-phosphate. Second, the mitochondrial outer membrane enzyme glycerol-3-phosphate acyltransferase esterifies an acyl-group to the sn-1 position of sn-glycerol 3-phosphate to form 1-acyl-sn-glycerol 3-phosphate (lysophosphatidic acid or LPA). The next three steps are localized to the endoplasmic reticulum membrane. The enzyme 1-acyl-sn-glycerol-3-phosphate acyltransferase converts LPA into phosphatidic acid (1,2-diacyl-sn-glycerol 3-phosphate) by esterifying an acyl-group to the sn-2 position of the glycerol backbone. Next, magnesium-dependent phosphatidate phosphatase catalyzes the conversion of phosphatidic acid into diacylglycerol. Last, the enzyme diacylglycerol O-acyltransferase synthesizes triacylglycerol from diacylglycerol and a fatty acyl-CoA.

## Proteins
Glycerol-3-phosphate dehydrogenase [NAD(+)], cytoplasmic (GPD1, Q5EA88); Dihydroxyacetone phosphate acyltransferase (GNPAT, A4IF87); Lipin 1 (LPIN1, E1BPE8); Diacylglycerol O-acyltransferase 1 (DGAT1, Q8MK44); 1-acyl-sn-glycerol-3-phosphate acyltransferase alpha (AGPAT1, Q95JH2)

## Metabolites
Anteisopentacosanoyl-CoA; Coenzyme A; DG(a-25:0/i-19:0/0:0); Dihydroxyacetone phosphate; Glycerol 3-phosphate; Hydrogen Ion; Isodocosanoyl-CoA; Isononadecanoyl-CoA; LPA(a-25:0/0:0); NAD; NADH; PA(a-25:0/i-19:0); Phosphate; TG(a-25:0/i-19:0/i-22:0); Water

## Reactions and transport
1. NADH + Dihydroxyacetone phosphate + Hydrogen Ion => NAD + Glycerol 3-phosphate; enzyme: Glycerol-3-phosphate dehydrogenase [NAD(+)], cytoplasmic (GPD1)
2. Anteisopentacosanoyl-CoA + Glycerol 3-phosphate => Coenzyme A + LPA(a-25:0/0:0); enzyme: Dihydroxyacetone phosphate acyltransferase (GNPAT)
3. Transport: LPA(a-25:0/0:0) [Mitochondrial Outer Membrane] => LPA(a-25:0/0:0) [Endoplasmic Reticulum Membrane]
4. LPA(a-25:0/0:0) + Isononadecanoyl-CoA => Coenzyme A + PA(a-25:0/i-19:0); enzyme: 1-acyl-sn-glycerol-3-phosphate acyltransferase alpha (AGPAT1)
5. Water + PA(a-25:0/i-19:0) => DG(a-25:0/i-19:0/0:0) + Phosphate; enzyme: Lipin 1 (LPIN1)
6. Isodocosanoyl-CoA + DG(a-25:0/i-19:0/0:0) => Coenzyme A + TG(a-25:0/i-19:0/i-22:0); enzyme: Diacylglycerol O-acyltransferase 1 (DGAT1)

## Linked pathways
Glycolysis via Dihydroxyacetone phosphate

## References
PMID 8944226, PMID 16305752, PMID 11860120, PMID 19393038, PMID 11827942, PMID 12077321

Pathway: De Novo Triacylglycerol Biosynthesis TG(a-25:0/i-19:0/i-22:0) (SMP0110932, PW111975)